Path2Models BMID000000141665: Arginine and proline metabolism
Organism: Anaplasma marginale (strain St. Maries)
18 reactions and 9 genes.
The model assigns no subsystems; reactions are grouped by the KEGG pathway of their KEGG reaction, so a group may be only a fragment of its pathway. Arrows are two-way because the pipeline did not curate directions.

1. L-Glutamate:ammonia ligase (ADP-forming), EC 6.3.1.2
   H(+) + L-glutamine zwitterion + ADP + phosphate <-> NH4(+) + ATP + L-glutamate  (intracellular)
   Genes: AM1206 or AM222
   KEGG R00253

2. L-glutamate:NAD+ oxidoreductase (deaminating), EC 1.4.1.2, 1.4.1.3, 1.4.1.4
   H2O + NAD(+) + L-glutamate <-> H(+) + NADH(2-) + NH4(+) + 2-oxoglutarate  (intracellular)
   Genes: AM477 or AM514 or AM515
   KEGG R00243

3. N2-Acetyl-L-ornithine:2-oxoglutarate aminotransferase, EC 2.6.1.11
   2-oxoglutarate + N(2)-acetyl-L-ornithine zwitterion <-> 2-acetamido-5-oxopentanoate + L-glutamate  (intracellular)
   Genes: AM326
   KEGG R02283

4. (S)-1-pyrroline-5-carboxylate:NAD+ oxidoreductase, EC 1.5.1.-, 1.5.1.12
   2 H2O + (S)-1-pyrroline-5-carboxylate + NAD(+) <-> H(+) + NADH(2-) + L-glutamate  (intracellular)
   Genes: AM583
   KEGG R00707

5. (S)-1-pyrroline-5-carboxylate:NADP+ oxidoreductase, EC 1.5.1.12
   2 H2O + (S)-1-pyrroline-5-carboxylate + NADP(+) <-> H(+) + NADPH + L-glutamate  (intracellular)
   Genes: AM583
   KEGG R00708

6. L-erythro-4-hydroxyglutamate:2-oxoglutarate aminotransferase, EC 2.6.1.1, 2.6.1.23
   2-oxoglutarate + 4-hydroxy-L-glutamate(1-) <-> L-glutamate + D-4-hydroxy-2-oxoglutarate  (intracellular)
   Genes: AM514 or AM515
   KEGG R05052

7. D-Aspartate:2-oxoglutarate aminotransferase, EC 2.6.1.21
   4-hydroxy-L-glutamate(1-) + oxaloacetate <-> D-4-hydroxy-2-oxoglutarate + D-aspartate(1-)  (intracellular)
   Genes: AM514 or AM515
   KEGG R05053

8. L-Glutamate 5-semialdehyde:NAD+ oxidoreductase, EC 1.5.1.12
   H2O + L-glutamic 5-semialdehyde zwitterion + NAD(+) <-> 2 H(+) + NADH(2-) + L-glutamate  (intracellular)
   Genes: AM583
   KEGG R00245

9. L-Glutamine amidohydrolase, EC 1.4.1.13, 1.4.7.1, 3.5.1.2, 3.5.1.38, 4.3.3.6, 6.3.5.4, 6.3.5.5
   H2O + L-glutamine zwitterion <-> NH4(+) + L-glutamate  (intracellular)
   Genes: AM1206 or AM222
   KEGG R00256

10. L-Glutamate:NADP+ oxidoreductase (deaminating), EC 1.4.1.13, 1.4.1.2, 1.4.1.3, 1.4.1.4
   H2O + NADP(+) + L-glutamate <-> H(+) + NH4(+) + 2-oxoglutarate + NADPH  (intracellular)
   Genes: AM477 or AM514 or AM515
   KEGG R00248

11. Creatinine iminohydrolase, EC 3.5.4.1, 3.5.4.21
   H(+) + creatinine + H2O <-> NH4(+) + N-methylhydantoin  (intracellular)
   Genes: AM868
   KEGG R02922

12. L-1-Pyrroline-3-hydroxy-5-carboxylate:NAD+ oxidoreductase, EC 1.5.1.-, 1.5.1.12
   2 H2O + NAD(+) + 1-pyrroline-3-hydroxy-5-carboxylate <-> H(+) + NADH(2-) + 4-hydroxy-L-glutamate(1-)  (intracellular)
   Genes: AM583
   KEGG R04444

13. L-1-Pyrroline-3-hydroxy-5-carboxylate:NADP+ oxidoreductase, EC 1.5.1.12
   2 H2O + NADP(+) + 1-pyrroline-3-hydroxy-5-carboxylate <-> H(+) + 4-hydroxy-L-glutamate(1-) + NADPH  (intracellular)
   Genes: AM583
   KEGG R04445

14. L-erythro-4-Hydroxyglutamate:NAD+ oxidoreductase, EC 1.5.1.12, 1.5.99.8
   H2O + L-4-hydroxyglutamate semialdehyde + NAD(+) <-> 2 H(+) + NADH(2-) + 4-hydroxy-L-glutamate(1-)  (intracellular)
   Genes: AM583
   KEGG R05051

15. L-Proline:NAD+ 5-oxidoreductase, EC 1.5.1.2, 1.5.99.8
   H(+) + H(+) + NADH(2-) + (S)-1-pyrroline-5-carboxylate <-> L-proline + NAD(+)  (intracellular)
   Genes: AM583
   KEGG R01248

16. L-proline:(acceptor) oxidoreductase, EC 1.5.99.8
   H(+) + AH2 + (S)-1-pyrroline-5-carboxylate <-> L-proline + an oxidized electron acceptor  (intracellular)
   Genes: AM583
   KEGG R01253

17. L-Proline:NADP+ 5-oxidoreductase, EC 1.5.1.2
   2 H(+) + (S)-1-pyrroline-5-carboxylate + NADPH <-> L-proline + NADP(+)  (intracellular)
   Genes: AM583
   KEGG R01251

18. ATP:N-acetyl-L-glutamate 5-phosphotransferase, EC 2.7.2.8
   ATP + N-acetyl-L-glutamate(2-) <-> N-acetyl-L-gamma-glutamyl phosphate(3-) + ADP  (intracellular)
   Genes: AM763
   KEGG R02649

Genes: AM477, AM514, AM515, AM1206, AM222, AM583, AM763, AM326, AM868